One subsystem of AGORA2 Bacillus cereus VD214, a genome-scale metabolic model of Bacillus cereus VD214, version 2.01: 18 reactions and 21 genes.

1. 1-deoxy-D-xylulose 5-phosphate synthase, EC 4.1.3.37
   Glyceraldehyde 3-phosphate + proton + Pyruvate => Carbon dioxide + 1-deoxy-D-xylulose 5-phosphate  (cytosol)
   Genes: 1053245.3.4450.peg
   MetaNetX MNXR55306

2. 1-deoxy-D-xylulose reductoisomerase, reversible, EC 1.1.1.267
   1-deoxy-D-xylulose 5-phosphate + proton + Nicotinamide adenine dinucleotide phosphate - reduced <=> 2-C-methyl-D-erythritol 4-phosphate + Nicotinamide adenine dinucleotide phosphate  (cytosol)
   Genes: (IKI_RS13635 or IKI_RS16365) or (WP_016126299.1 or WP_000790354.1)
   MetaNetX MNXR1818

3. 2-C-methyl-D-erythritol 4-phosphate cytidylyltransferase, EC 2.7.7.60
   2-C-methyl-D-erythritol 4-phosphate + CTP + proton => 4-(cytidine 5-diphospho)-2-C-methyl-D-erythritol + Diphosphate  (cytosol)
   Genes: WP_000288308.1 or IKI_RS25170
   MetaNetX MNXR69431

4. 4-(cytidine 5-diphospho)-2-C-methyl-D-erythritol kinase, EC 2.7.1.148
   4-(cytidine 5-diphospho)-2-C-methyl-D-erythritol + ATP => 2-phospho-4-(cytidine 5-diphospho)-2-C-methyl-D-erythritol + ADP + proton  (cytosol)
   Genes: IKI_RS24940
   MetaNetX MNXR1102

5. 2-C-methyl-D-erythritol 2,4-cyclodiphosphate synthase, EC 4.6.1.12
   2-phospho-4-(cytidine 5-diphospho)-2-C-methyl-D-erythritol => 2-C-methyl-D-erythritol 2,4-cyclodiphosphate + CMP  (cytosol)
   Genes: IKI_RS25175 or WP_000488380.1
   MetaNetX MNXR3474

6. 2C-methyl-D-erythritol 2,4 cyclodiphosphate dehydratase, EC 1.17.7.1
   2-C-methyl-D-erythritol 2,4-cyclodiphosphate + Nicotinamide adenine dinucleotide - reduced => 1-hydroxy-2-methyl-2-(E)-butenyl 4-diphosphate + Water + Nicotinamide adenine dinucleotide  (cytosol)
   Genes: IKI_RS18750
   MetaNetX MNXR55700

7. 1-hydroxy-2-methyl-2-(E)-butenyl 4-diphosphate reductase (dmpp), EC 1.17.1.2
   1-hydroxy-2-methyl-2-(E)-butenyl 4-diphosphate + proton + Nicotinamide adenine dinucleotide - reduced => Dimethylallyl diphosphate + Water + Nicotinamide adenine dinucleotide  (cytosol)
   Genes: WP_000706652.1 or IKI_RS18795
   MetaNetX MNXR68731

8. 4-hydroxy-3-methylbut-2-enyl diphosphate reductase (NADP), reversible, EC 1.17.1.2
   1-hydroxy-2-methyl-2-(E)-butenyl 4-diphosphate + proton + Nicotinamide adenine dinucleotide phosphate - reduced <=> Dimethylallyl diphosphate + Water + Nicotinamide adenine dinucleotide phosphate  (cytosol)
   Genes: WP_000706652.1 or IKI_RS18795
   MetaNetX MNXR71767

9. dimethylallyl-diphosphate:leachianone-G 2-dimethylallyltransferase
   Dimethylallyl diphosphate + Leachianone G <=> Diphosphate + Sophoraflavanone G  (cytosol)
   Genes: IKI_RS15805

10. dimethylallyl-diphosphate:naringenin 8-dimethylallyltransferase
   Dimethylallyl diphosphate + Naringenin <=> Flavaprenin + Diphosphate  (cytosol)
   Genes: WP_000536357.1 or IKI_RS12830 or IKI_RS21580

11. 1-hydroxy-2-methyl-2-(E)-butenyl 4-diphosphate reductase (ipdp), EC 1.17.1.2
   1-hydroxy-2-methyl-2-(E)-butenyl 4-diphosphate + proton + Nicotinamide adenine dinucleotide - reduced => Water + Isopentenyl diphosphate + Nicotinamide adenine dinucleotide  (cytosol)
   Genes: WP_000706652.1 or IKI_RS18795
   MetaNetX MNXR55660

12. geranylgeranyltranstransferase, EC 2.5.1.81
   2-trans,6-trans,10-trans-geranylgeranyl diphosphate(3-) + Isopentenyl diphosphate => all-trans-Pentaprenyl diphosphate + Diphosphate  (cytosol)
   Genes: (WP_000776088.1 or IKI_RS05010) or IKI_RS05000
   MetaNetX MNXR71442

13. trans-pentaprenyltranstransferase, EC 2.5.1.90
   Isopentenyl diphosphate + all-trans-Pentaprenyl diphosphate => all-trans-Hexaprenyl diphosphate + Diphosphate  (cytosol)
   Genes: (IKI_RS05010 or WP_000776088.1) or IKI_RS05000
   MetaNetX MNXR74519

14. trans-hexaprenyltranstransferase, EC 2.5.1.30
   all-trans-Hexaprenyl diphosphate + Isopentenyl diphosphate => all-trans-Heptaprenyl diphosphate + Diphosphate  (cytosol)
   Genes: IKI_RS05000 and (IKI_RS05010 or WP_000776088.1)
   MetaNetX MNXR69238

15. all-trans-Heptaprenyltransferase, EC 2.5.1.90
   all-trans-Heptaprenyl diphosphate + Isopentenyl diphosphate => all-trans-Octaprenyl diphosphate + Diphosphate  (cytosol)
   MetaNetX MNXR74518

16. prenyl transferase, EC 2.5.1.30
   Farnesyl diphosphate + 4 Isopentenyl diphosphate => all-trans-Heptaprenyl diphosphate + 4 Diphosphate  (cytosol)

17. isopentenyl-diphosphateNAD(P)+ oxidoreductase, EC 1.17.1.2
   1-hydroxy-2-methyl-2-(E)-butenyl 4-diphosphate + proton + Nicotinamide adenine dinucleotide phosphate - reduced => Water + Isopentenyl diphosphate + Nicotinamide adenine dinucleotide phosphate  (cytosol)
   Genes: WP_000706652.1 or IKI_RS18795
   MetaNetX MNXR57060

18. S-prenyl-L-cysteine:oxygen oxidoreductase
   Water + O2 + Prenyl-L-cysteine => L-cysteine + Hydrogen peroxide + Prenal  (cytosol)
   Genes: WP_001291875.1

Subsystem: Terpenoid backbone biosynthesis